adenine and adenosine salvage I in an organism or community that the file does not name
Subsystem of Andres (Talon-Jost/SynCom), a genome-scale metabolic model of an organism or community that the file does not name. It holds 15 reactions and 3 genes.

1. Adenosine:phosphate alpha-D-ribosyltransferase, EC 2.4.2.1
   Phosphate + Adenosine ⇌ Adenine + Ribose 1-phosphate  (cytosol)
   Genes: gnl_DSMZ_unitig_0_quiver_consensus_6061072_6060356

2. AMP:diphosphate phospho-D-ribosyltransferase, EC 2.4.2.7
   Adenine + PRPP → PPi + H+ + AMP  (cytosol)
   Genes: gnl_DSMZ_unitig_0_quiver_consensus_2088265_2087720

3. Deoxyadenosine:orthophosphate ribosyltransferase, EC 2.4.2.1
   Phosphate + Deoxyadenosine ⇌ Adenine + deoxyribose-1-phosphate  (cytosol)
   Genes: gnl_DSMZ_unitig_0_quiver_consensus_6061072_6060356

4. Deoxyguanosine:orthophosphate ribosyltransferase, EC 2.4.2.1
   Phosphate + Deoxyguanosine ⇌ Guanine + deoxyribose-1-phosphate  (cytosol)
   Genes: gnl_DSMZ_unitig_0_quiver_consensus_6061072_6060356

5. GMP:diphosphate 5-phospho-alpha-D-ribosyltransferase, EC 2.4.2.22
   PRPP + Guanine → PPi + H+ + GMP  (cytosol)
   Genes: gnl_DSMZ_unitig_0_quiver_consensus_2088265_2087720 or gnl_DSMZ_unitig_0_quiver_consensus_6844073_6844642

6. guanosine:phosphate alpha-D-ribosyltransferase, EC 2.4.2.1
   Phosphate + Guanosine ⇌ Ribose 1-phosphate + Guanine  (cytosol)
   Genes: gnl_DSMZ_unitig_0_quiver_consensus_6061072_6060356

7. inosine:phosphate alpha-D-ribosyltransferase, EC 2.4.2.1
   Phosphate + Inosine ⇌ Ribose 1-phosphate + HYXN  (cytosol)
   Genes: gnl_DSMZ_unitig_0_quiver_consensus_6061072_6060356

8. Deoxyinosine:orthophosphate ribosyltransferase, EC 2.4.2.1
   Phosphate + Deoxyinosine ⇌ HYXN + deoxyribose-1-phosphate  (cytosol)
   Genes: gnl_DSMZ_unitig_0_quiver_consensus_6061072_6060356

9. deoxyuridine:orthophosphate 2-deoxy-D-ribosyltransferase, EC 2.4.2.1
   Phosphate + Deoxyuridine ⇌ Uracil + deoxyribose-1-phosphate  (cytosol)
   Genes: gnl_DSMZ_unitig_0_quiver_consensus_6061072_6060356

10. purine-nucleoside:phosphate ribosyltransferase, EC 2.4.2.1
   Phosphate + Nebularine ⇌ Ribose 1-phosphate + Purine  (cytosol)
   Genes: gnl_DSMZ_unitig_0_quiver_consensus_6061072_6060356

11. N-Ribosylnicotinamide:orthophosphate ribosyltransferase, EC 2.4.2.1
   Phosphate + N-Ribosylnicotinamide → H+ + Ribose 1-phosphate + Nicotinamide  (cytosol)
   Genes: gnl_DSMZ_unitig_0_quiver_consensus_6061072_6060356

12. Nicotinate D-ribonucleoside:orthophosphate ribosyltransferase, EC 2.4.2.1
   Phosphate + Nicotinate D-ribonucleoside → H+ + Ribose 1-phosphate + Niacin  (cytosol)
   Genes: gnl_DSMZ_unitig_0_quiver_consensus_6061072_6060356

13. Xanthosine:orthophosphate ribosyltransferase, EC 2.4.2.1
   Phosphate + Xanthosine → Ribose 1-phosphate + XAN  (cytosol)
   Genes: gnl_DSMZ_unitig_0_quiver_consensus_6061072_6060356

14. 1-(5'-Phosphoribosyl)-5-amino-4-imidazolecarboxamide:pyrophosphate phosphoribosyltransferase, EC 2.4.2.7
   PRPP + 5-Amino-4-imidazolecarboxyamide → PPi + H+ + AICAR  (cytosol)
   Genes: gnl_DSMZ_unitig_0_quiver_consensus_2088265_2087720

15. adenine phosphoribosyltransferase, EC 2.4.2.7
   PPi + H+ + AICAR ⇌ PRPP + C04051  (cytosol)
   Genes: gnl_DSMZ_unitig_0_quiver_consensus_2088265_2087720

Genes: gnl_DSMZ_unitig_0_quiver_consensus_2088265_2087720, gnl_DSMZ_unitig_0_quiver_consensus_6844073_6844642, gnl_DSMZ_unitig_0_quiver_consensus_6061072_6060356